1261066.4 (emmamglass/bacterialvaginosis_interactions): Selenocompound metabolism
Organism: Gardnerella vaginalis JCP8108
4 reactions and 11 genes.
The model file names no subsystems; reactions are grouped by the subsystem or pathway that their identifiers have in BiGG, VMH, KEGG or MetaCyc, so a group may be only a fragment of its pathway.
Gene identifiers with a prefix, such as cmr:Cycma_1744, appear to be sequence matches in KEGG and can belong to other species.

1. Hydrogen selenide:NADP+ oxidoreductase (rxn32752_c), EC 1.8.1.-, 1.8.1.9
   3 NADPH + Selenite + 4 H+ ⇌ 3 NADP + Selenide + 3 H2O  (cytosol)
   Genes: cmr:Cycma_1744 or nou:Natoc_1353 or tnr:Thena_0898 or gvg:HMPREF0421_20118 or tsm:ASU32_13775

2. methaneselenol:NADP+ oxidoreductase (rxn16213_c), EC 1.8.1.9
   Methylselenic acid + 2 NADPH + 3 H+ ⇌ Methaneselenol + 2 H2O + 2 NADP  (cytosol)
   Genes: cmr:Cycma_1744 or nou:Natoc_1353 or tnr:Thena_0898 or gvg:HMPREF0421_20118 or tsm:ASU32_13775

3. 5-methyltetrahydropteroyltri-L-glutamate:L-selenohomocysteine Se-methyltransferase (rxn16206_c), EC 2.1.1.13, 2.1.1.14
   5-Methyltetrahydropteroyltri-L-glutamate + Selenohomocysteine ⇌ Tetrahydropteroyltri-L-glutamate + Selenomethionine  (cytosol)
   Genes: daa:AKL17_2636 or gvh:HMPREF9231_0819

4. ATP:selenate adenylyltransferase (rxn23129_c), EC 2.7.7.4
   Selenate + ATP ⇌ PPi + Adenylylselenate  (cytosol)
   Genes: azt:TSH58p_03810 or gak:X907_0578 or rpe:RPE_1761 or abq:ABAZ39_06030

Genes: cmr:Cycma_1744, nou:Natoc_1353, tnr:Thena_0898, gvg:HMPREF0421_20118, tsm:ASU32_13775, daa:AKL17_2636, gvh:HMPREF9231_0819, azt:TSH58p_03810, gak:X907_0578, rpe:RPE_1761, abq:ABAZ39_06030